bin26.fa_assembly.RAST.mdl (vicru93/Community-scale-metabolic-modelling-in-AD), a genome-scale metabolic model of an organism or community that the file does not name: subsystems with one or two reactions
The model file names no subsystems; reactions are grouped by the subsystem or pathway that their identifiers have in BiGG, VMH, KEGG or MetaCyc, so a group may be only a fragment of its pathway.

Lysine degradation
- L-Lysine + H+ → CO2 + Cadaverine in the cytosol. L-lysine carboxy-lyase (cadaverine-forming) (EC 4.1.1.18), encoded by bin26.fa_assembly.RAST.CDS.115.
- 2-Oxo-6-aminocaproate → H2O + H+ + delta1-Piperideine-2-carboxylate in the cytosol. 6-Amino-2-oxohexanoate cyclation, no gene assigned.

Amino Acid Metabolism
- H2O + gly-asp-L ⇌ Glycine + L-Aspartate in the cytosol. aminopeptidase (EC 3.4.13.18), encoded by (bin26.fa_assembly.RAST.CDS.960_mRNA and bin26.fa_assembly.RAST.CDS.960) or (bin26.fa_assembly.RAST.CDS.1059_mRNA and bin26.fa_assembly.RAST.CDS.1059) or (bin26.fa_assembly.RAST.CDS.103_mRNA and bin26.fa_assembly.RAST.CDS.103).
- H2O + gly-glu-L ⇌ L-Glutamate + Glycine in the cytosol. methionyl aminopeptidase, encoded by (bin26.fa_assembly.RAST.CDS.960_mRNA and bin26.fa_assembly.RAST.CDS.960) or (bin26.fa_assembly.RAST.CDS.1059_mRNA and bin26.fa_assembly.RAST.CDS.1059) or (bin26.fa_assembly.RAST.CDS.103_mRNA and bin26.fa_assembly.RAST.CDS.103).

Benzoate degradation
- O2 + Catechol → H+ + 2-Hydroxymuconic semialdehyde in the cytosol. Catechol:oxygen 2,3-oxidoreductase(decyclizing) (EC 1.13.11.2), encoded by bin26.fa_assembly.RAST.CDS.251_mRNA and bin26.fa_assembly.RAST.CDS.251.

Tyrosine metabolism
- 2,4-Dihydroxyhept-2-enedioate → Pyruvate + 4-Oxobutanoate in the cytosol. rxn01203 (EC 4.1.2.-), encoded by bin26.fa_assembly.RAST.CDS.524 and bin26.fa_assembly.RAST.CDS.524_mRNA.

Taurine and hypotaurine metabolism
- ATP + Acetate ⇌ ADP + Acetylphosphate in the cytosol. ATP:acetate phosphotransferase (EC 2.7.2.1, 2.7.2.15), encoded by bin26.fa_assembly.RAST.CDS.577 and bin26.fa_assembly.RAST.CDS.577_mRNA.
- Phosphate + Acetyl-CoA → CoA + Acetylphosphate in the cytosol. acetyl-CoA:phosphate acetyltransferase (EC 2.3.1.8), no gene assigned.

Phenylalanine metabolism
- NAD + CoA + Acetaldehyde ⇌ NADH + Acetyl-CoA + H+ in the cytosol. acetaldehyde:NAD+ oxidoreductase (CoA-acetylating) (EC 1.2.1.10), encoded by bin26.fa_assembly.RAST.CDS.821 and bin26.fa_assembly.RAST.CDS.821_mRNA.
- 2-Oxoglutarate + L-Phenylalanine ⇌ L-Glutamate + Phenylpyruvate in the cytosol. L-Phenylalanine:2-oxoglutarate aminotransferase (EC 2.6.1.1, 2.6.1.58, 2.6.1.9, 2.6.1.57, 2.6.1.5), encoded by bin26.fa_assembly.RAST.CDS.762 and bin26.fa_assembly.RAST.CDS.1575.

Fatty Acid Degradation
- 2 Acetyl-CoA ⇌ CoA + Acetoacetyl-CoA in the cytosol. Acetyl-CoA:acetyl-CoA C-acetyltransferase (EC 2.3.1.9), encoded by bin26.fa_assembly.RAST.CDS.858 or bin26.fa_assembly.RAST.CDS.858.
- Crotonyl-CoA + FADH2 → FAD + H+ + Butyryl-CoA in the cytosol. Butanoyl-CoA:oxygen 2-oxidoreductase (EC 1.3.99.3, 1.3.99.2, 1.3.99.-, 1.3.3.6, 1.3.8.1), encoded by bin26.fa_assembly.RAST.CDS.1328_mRNA and bin26.fa_assembly.RAST.CDS.1328.

Cyanoamino acid metabolism
- L-Glutamate + L-3-Cyanoalanine ⇌ H2O + gamma-Glutamyl-beta-cyanoalanine in the cytosol. (5-Glutamyl)-peptide:amino-acid 5-glutamyltransferase (EC 2.3.2.2), encoded by bin26.fa_assembly.RAST.CDS.680.

Steroid hormone biosynthesis
- H2O + Estrone 3-sulfate ⇌ Sulfate + H+ + Estrone in the cytosol. Estrone 3-sulfate sulfohydrolase (EC 3.1.6.1, 3.1.6.2), encoded by bin26.fa_assembly.RAST.CDS.606_mRNA and bin26.fa_assembly.RAST.CDS.606.

L-lysine biosynthesis I
- Pyruvate + L-Aspartate4-semialdehyde → 2 H2O + H+ + Dihydrodipicolinate in the cytosol. L-Aspartate-4-semialdehyde hydro-lyase (adding pyruvate and cyclizing) (EC 4.2.1.52), encoded by bin26.fa_assembly.RAST.CDS.228_mRNA and bin26.fa_assembly.RAST.CDS.228.

Riboflavin metabolism
- ATP + Riboflavin ⇌ ADP + FMN + H+ in the cytosol. ATP:riboflavin 5'-phosphotransferase (EC 2.7.1.26), encoded by bin26.fa_assembly.RAST.CDS.953.
- ATP + FMN → PPi + FAD in the cytosol. ATP:FMN adenylyltransferase (EC 2.7.7.2), encoded by bin26.fa_assembly.RAST.CDS.953.

Carbon fixation in photosynthetic organisms
- Sedoheptulose 1,7-bisphosphate ⇌ Glycerone-phosphate + D-Erythrose4-phosphate in the cytosol. Sedoheptulose 1,7-bisphosphate D-glyceraldehyde-3-phosphate-lyase (EC 4.1.2.-, 4.1.2.13), encoded by (bin26.fa_assembly.RAST.CDS.323 and bin26.fa_assembly.RAST.CDS.323_mRNA) or (bin26.fa_assembly.RAST.CDS.172_mRNA and bin26.fa_assembly.RAST.CDS.172).
- D-fructose-6-phosphate + Glyceraldehyde3-phosphate ⇌ D-Xylulose5-phosphate + D-Erythrose4-phosphate in the cytosol. D-Fructose 6-phosphate:D-glyceraldehyde-3-phosphate glycolaldehyde transferase (EC 2.2.1.1), encoded by (bin26.fa_assembly.RAST.CDS.1759_mRNA and bin26.fa_assembly.RAST.CDS.1759) or (bin26.fa_assembly.RAST.CDS.1706 and bin26.fa_assembly.RAST.CDS.1706_mRNA and bin26.fa_assembly.RAST.CDS.1758 and bin26.fa_assembly.RAST.CDS.1655_mRNA and bin26.fa_assembly.RAST.CDS.1655 and bin26.fa_assembly.RAST.CDS.1758_mRNA).

Purine and Pyrimidine Biosynthesis
- H+ + dATP + GMP ⇌ GDP + dADP in the cytosol. guanylate kinase (GMP:dATP), encoded by bin26.fa_assembly.RAST.CDS.676 and bin26.fa_assembly.RAST.CDS.676_mRNA.
- S-Dihydroorotate + Menaquinone 8 → Orotate + Menaquinol 8 in the cytosol. dihydroorotic acid (menaquinone-8) (EC 1.3.3.1), no gene assigned.

Lipoic acid metabolism
- ATP + Lipoate → PPi + Lipoyl-AMP in the cytosol. ATP:lipoate adenylyltransferase (EC 2.7.7.63), encoded by bin26.fa_assembly.RAST.CDS.142 and bin26.fa_assembly.RAST.CDS.142_mRNA.
- ATP + (R)-Lipoic acid → PPi + Lipoyl-AMP in the cytosol. ATP:lipoate adenylyltransferase (EC 2.7.7.63), encoded by bin26.fa_assembly.RAST.CDS.142 and bin26.fa_assembly.RAST.CDS.142_mRNA.

Murein Biosynthesis
- H2O + two linked disacharide pentapeptide and tetrapeptide murein units (uncrosslinked, middle of chain) ⇌ D-Alanine + two linked disacharide tetrapeptide murein units (uncrosslinked, middle of chain) in the cytosol. murein D,D-carboxypeptidase (murein5p4p) (periplasm) (EC 3.4.16.4), encoded by bin26.fa_assembly.RAST.CDS.148_mRNA and bin26.fa_assembly.RAST.CDS.148 and bin26.fa_assembly.RAST.CDS.149 and bin26.fa_assembly.RAST.CDS.149_mRNA and bin26.fa_assembly.RAST.CDS.150_mRNA and bin26.fa_assembly.RAST.CDS.150.
- H2O + two disacharide linked murein units, pentapeptide crosslinked tetrapeptide (A2pm->D-ala) (middle of chain) ⇌ D-Alanine + two disacharide linked murein units, tetrapeptide corsslinked tetrapeptide (A2pm->D-ala) (middle of chain) in the cytosol. murein D,D-carboxypeptidase (murein5px4p) (periplasm) (EC 3.4.16.4), encoded by bin26.fa_assembly.RAST.CDS.148_mRNA and bin26.fa_assembly.RAST.CDS.148 and bin26.fa_assembly.RAST.CDS.149 and bin26.fa_assembly.RAST.CDS.149_mRNA and bin26.fa_assembly.RAST.CDS.150_mRNA and bin26.fa_assembly.RAST.CDS.150.

Biotin metabolism
- ATP + BIOT → PPi + Biotinyl-5-AMP in the cytosol. Biotin:CoA ligase (AMP-forming) (EC 6.3.4.9, 6.3.4.11, 6.3.4.10, 6.2.1.11, 6.3.4.15), encoded by bin26.fa_assembly.RAST.CDS.1699.
- Biotinyl-5-AMP + Apo-[carboxylase] ⇌ AMP + H+ + Holo-[carboxylase] in the cytosol. Biotinyl-5'-AMP:apo-[carboxylase] ligase (AMP-forming) (EC 6.3.4.9, 6.3.4.11, 6.3.4.15, 6.3.4.10), encoded by bin26.fa_assembly.RAST.CDS.1699.

C5-Branched dibasic acid metabolism
- L-threo-3-Methylaspartate ⇌ NH3 + Mesaconate in the cytosol. L-threo-3-Methylaspartate ammonia-lyase (EC 4.3.1.2), encoded by bin26.fa_assembly.RAST.CDS.55_mRNA and bin26.fa_assembly.RAST.CDS.55.
- L-threo-3-Methylaspartate ⇌ L-Glutamate in the cytosol. L-threo-3-Methylaspartate carboxy-aminomethylmutase (EC 5.4.99.1), encoded by bin26.fa_assembly.RAST.CDS.54_mRNA and bin26.fa_assembly.RAST.CDS.54 and bin26.fa_assembly.RAST.CDS.792_mRNA and bin26.fa_assembly.RAST.CDS.790 and bin26.fa_assembly.RAST.CDS.790_mRNA and bin26.fa_assembly.RAST.CDS.792.

Respiration
- ATP + Phosphate ⇌ ADP + PPi in the cytosol. polyphosphate kinase (EC 2.7.4.1), encoded by bin26.fa_assembly.RAST.CDS.277_mRNA and bin26.fa_assembly.RAST.CDS.419 and bin26.fa_assembly.RAST.CDS.277 and bin26.fa_assembly.RAST.CDS.419_mRNA.

rubber biosynthesis
- Isopentenyldiphosphate + Farnesyldiphosphate → PPi + H+ + trans,trans,cis-Geranylgeranyl diphosphate in the cytosol. Farnesyl diphosphate:Isopentenyl diphosphate farnesyl cistransferase (EC 2.5.1.-), encoded by bin26.fa_assembly.RAST.CDS.1215 and bin26.fa_assembly.RAST.CDS.1215_mRNA.

Tryptophan metabolism
- H2O + L-Tryptophan → NH3 + Pyruvate + indol in the cytosol. L-tryptophan indole-lyase (deaminating; pyruvate-forming) (EC 4.1.99.1), encoded by bin26.fa_assembly.RAST.CDS.11 and bin26.fa_assembly.RAST.CDS.11_mRNA and bin26.fa_assembly.RAST.CDS.1404 and bin26.fa_assembly.RAST.CDS.1404_mRNA.
- 2-Amino-3-carboxymuconate semialdehyde → H2O + Quinolinate in the cytosol. rxn02989, no gene assigned.

Alanine and Aspartate Metabolism
- H2O + FAD + H+ + D-Alanine ⇌ NH3 + Pyruvate + FADH2 in the cytosol. D-Amino acid dehydrogenase (EC 1.4.99.1), encoded by bin26.fa_assembly.RAST.CDS.1514 and bin26.fa_assembly.RAST.CDS.1514_mRNA.

Butanoate metabolism
- NADH + H+ + Butanal → NAD + n-Butanol in the cytosol. rxn02527 (EC 1.1.1.-), encoded by bin26.fa_assembly.RAST.CDS.579_mRNA and bin26.fa_assembly.RAST.CDS.579 and bin26.fa_assembly.RAST.CDS.1222 and bin26.fa_assembly.RAST.CDS.1222_mRNA.

Fructose and mannose metabolism
- D-fructose-1-phosphate ⇌ Glycerone-phosphate + D-Glyceraldehyde in the cytosol. D-Fructose 1-phosphate D-glyceraldehyde-3-phosphate-lyase (EC 4.1.2.13), encoded by bin26.fa_assembly.RAST.CDS.323 and bin26.fa_assembly.RAST.CDS.323_mRNA.

heterolactic fermentation
- NAD + 6-Phospho-D-gluconate → NADH + CO2 + D-Ribulose5-phosphate in the cytosol. rxn11040 (EC 1.1.1.44, 1.1.1.343), encoded by bin26.fa_assembly.RAST.CDS.1211 and bin26.fa_assembly.RAST.CDS.1211_mRNA.

Thiamine metabolism
- ATP + Thiamin → AMP + TPP + H+ in the cytosol. ATP:thiamine diphosphotransferase (EC 2.7.6.2), encoded by bin26.fa_assembly.RAST.CDS.1627_mRNA and bin26.fa_assembly.RAST.CDS.1627 and bin26.fa_assembly.RAST.CDS.331_mRNA and bin26.fa_assembly.RAST.CDS.331.
- Pyruvate + H+ + Glyceraldehyde3-phosphate → CO2 + 1-deoxy-D-xylulose5-phosphate in the cytosol. 1-Deoxy-D-xylulose-5-phosphate pyruvate-lyase (carboxylating) (EC 2.2.1.7), encoded by bin26.fa_assembly.RAST.CDS.980 and bin26.fa_assembly.RAST.CDS.980_mRNA.

Sulfur metabolism
- 3-phosphoadenylylsulfate + trdrd → Adenosine 3-5-bisphosphate + H+ + Sulfite + trdox in the cytosol. adenosine 3',5'-bisphosphate,sulfite:oxidized-thioredoxin oxidoreductase (3'-phosphoadenosine-5'-phosphosulfate -forming) (EC 1.8.4.8), encoded by bin26.fa_assembly.RAST.CDS.429.

Folate biosynthesis
- L-Glutamine + Chorismate ⇌ L-Glutamate + ADC in the cytosol. chorismate:L-glutamine aminotransferase (EC 2.6.1.85), encoded by bin26.fa_assembly.RAST.CDS.1098 and bin26.fa_assembly.RAST.CDS.1098_mRNA.

aerobic respiration I (cytochrome c)
- Succinate + Ubiquinone-8 → Fumarate + Ubiquinol-8 in the cytosol. fumarate reductase complex (i.e. FRD, involved in anaerobic respiration, repressed in aerobic respiration) (EC 1.3.5.1, 1.3.99.1), encoded by bin26.fa_assembly.RAST.CDS.1031 and bin26.fa_assembly.RAST.CDS.1031_mRNA.

Selenocompound metabolism
- H2O + ATP + Selenide → Phosphate + AMP + 2 H+ + Selenophosphate in the cytosol. ATP:selenide, water phosphotransferase (EC 2.7.9.3), encoded by bin26.fa_assembly.RAST.CDS.1091.

D-Alanine metabolism
- ATP + 2 D-Alanine → ADP + Phosphate + H+ + Ala-Ala in the cytosol. D-AlanineD-Alanine ligase (ADP-forming) (EC 6.3.2.4), encoded by bin26.fa_assembly.RAST.CDS.910_mRNA and bin26.fa_assembly.RAST.CDS.910.

Carbon fixation pathways in prokaryotes
- FAD + Succinate + H+ → Fumarate + FADH2 in the cytosol. Succinate:(acceptor) oxidoreductase (EC 1.3.99.1), encoded by bin26.fa_assembly.RAST.CDS.1031 and bin26.fa_assembly.RAST.CDS.1031_mRNA.

Caprolactam degradation
- H2O + 2-Oxepanone ⇌ H+ + 6-Hydroxyhexanoate in the cytosol. epsilon-Caprolactone lactonohydrolase (EC 3.1.1.-, 3.1.1.17), encoded by bin26.fa_assembly.RAST.CDS.407_mRNA and bin26.fa_assembly.RAST.CDS.407.

beta-Alanine metabolism
- NADH + 2 H+ + beta-Alanine ⇌ H2O + NAD + 3-Aminopropanal in the cytosol. 3-aminopropanal:NAD+ oxidoreductase (EC 1.2.1.5, 1.2.1.-, 1.2.1.3, 1.2.1.19), encoded by bin26.fa_assembly.RAST.CDS.1358_mRNA and bin26.fa_assembly.RAST.CDS.1358.
- ATP + beta-Alanine + Pantoate → PPi + AMP + 2 H+ + PAN in the cytosol. (R)-Pantoate:beta-alanine ligase (AMP-forming) (EC 6.3.2.1), encoded by bin26.fa_assembly.RAST.CDS.61 and bin26.fa_assembly.RAST.CDS.61_mRNA.

Lipopolysaccharide biosynthesis
- UDP-N-acetylglucosamine + H+ + HMA → UDP-3-O-(beta-hydroxymyristoyl)-N-acetylglucosamine + ACP in the cytosol. (R)-3-Hydroxytetradecanoly-[acyl-carrier-protein]:UDP-N-acetyl-glucosamine 3-O-(3-hydroxytetradecanoyl)transferase (EC 2.3.1.129), encoded by bin26.fa_assembly.RAST.CDS.130_mRNA and bin26.fa_assembly.RAST.CDS.130.

9-decynoate biosynthesis
- ATP + Decanoate + ACP → PPi + AMP + H+ + Decanoyl-ACP in the cytosol. acyl-[acyl-carrier-protein] synthetase  (n-C10:0) (EC 6.2.1.20), encoded by bin26.fa_assembly.RAST.CDS.130_mRNA and bin26.fa_assembly.RAST.CDS.130.

sedoheptulose bisphosphate bypass
- ATP + Sedoheptulose7-phosphate → ADP + H+ + Sedoheptulose 1,7-bisphosphate in the cytosol. ATP:Sedoheptulose 7-phosphate 1-phosphotransferase (EC 2.7.1.11), encoded by bin26.fa_assembly.RAST.CDS.505 and bin26.fa_assembly.RAST.CDS.1731 and bin26.fa_assembly.RAST.CDS.1731_mRNA and bin26.fa_assembly.RAST.CDS.505_mRNA.

pentose phosphate pathway (oxidative branch) I
- NADP + D-glucose-6-phosphate → NADPH + H+ + 6-phospho-D-glucono-1-5-lactone in the cytosol. D-glucose-6-phosphate:NADP+ 1-oxidoreductase (EC 1.1.1.49, 1.1.1.363), encoded by bin26.fa_assembly.RAST.CDS.111 and bin26.fa_assembly.RAST.CDS.111_mRNA and bin26.fa_assembly.RAST.CDS.1279_mRNA and bin26.fa_assembly.RAST.CDS.1279.

Oxidative Phosphorylation
- ATP + PPi + H+ ⇌ ADP + Triphosphate in the cytosol. polyphosphate kinase (EC 2.7.4.1), encoded by bin26.fa_assembly.RAST.CDS.277_mRNA and bin26.fa_assembly.RAST.CDS.419 and bin26.fa_assembly.RAST.CDS.277 and bin26.fa_assembly.RAST.CDS.419_mRNA.
- NADH [cytosol] + NADP [cytosol] + 2 H+ [extracellular space] → NAD [cytosol] + NADPH [cytosol] + 2 H+ [cytosol]. NAD(P) transhydrogenase (periplasm) (EC 1.6.1.1), encoded by bin26.fa_assembly.RAST.CDS.1386_mRNA and bin26.fa_assembly.RAST.CDS.1387 and bin26.fa_assembly.RAST.CDS.1388 and bin26.fa_assembly.RAST.CDS.1386 and bin26.fa_assembly.RAST.CDS.1387_mRNA and bin26.fa_assembly.RAST.CDS.1388_mRNA.

Nucleotide Salvage Pathway
- H2O + TTP → PPi + 2 H+ + dTMP in the cytosol. Nucleoside triphosphate pyrophosphorylase (dttp) (EC 3.6.1.-), encoded by bin26.fa_assembly.RAST.CDS.1338_mRNA and bin26.fa_assembly.RAST.CDS.1338.
- H2O + ATP + H+ → NH3 + ITP in the cytosol. ATP aminohydrolase (EC 3.5.4.18), no gene assigned.

methyl-coenzyme M oxidation to CO2
- 5-formyl-H4SPT + Methanofurans → H+ + tetrahydrosarcinapterin + Formyl-methanofurans in the cytosol. FTRMBARK-RXN (EC 2.3.1.-), encoded by bin26.fa_assembly.RAST.CDS.1175_mRNA and bin26.fa_assembly.RAST.CDS.1175.

methanogenesis from H2 and CO2
- H+ + H4MPT + Formyl-methanofurans → 5-Formyl-H4MPT + Methanofurans in the cytosol. formylmethanofuran-tetrahydromethanopterin formyltransferase (EC 2.3.1.101), encoded by bin26.fa_assembly.RAST.CDS.1175_mRNA and bin26.fa_assembly.RAST.CDS.1175.

methylerythritol phosphate pathway I
- H2O + 1-Hydroxy-2-methyl-2-butenyl 4-diphosphate + Oxidized-flavodoxins ⇌ 2 H+ + 2-C-methyl-D-erythritol2-4-cyclodiphosphate + Reduced-flavodoxins in the cytosol. [c0] (EC 1.17.7.3), encoded by bin26.fa_assembly.RAST.CDS.616_mRNA and bin26.fa_assembly.RAST.CDS.616.

Entner-Doudoroff pathway III (semi-phosphorylative)
- H2O + NAD + Glyceraldehyde3-phosphate → NADH + 2 H+ + 3-Phosphoglycerate in the cytosol. RXN-3443 (EC 1.2.1.3), encoded by bin26.fa_assembly.RAST.CDS.1358_mRNA and bin26.fa_assembly.RAST.CDS.1358.

thioredoxin pathway
- NADP + Red-Thioredoxin ⇌ NADPH + H+ + Ox-Thioredoxin in the cytosol. NADPH-thioredoxin reductase (EC 1.8.1.9), encoded by bin26.fa_assembly.RAST.CDS.430_mRNA and bin26.fa_assembly.RAST.CDS.430 and bin26.fa_assembly.RAST.CDS.756_mRNA and bin26.fa_assembly.RAST.CDS.756.

biotin biosynthesis I
- NADPH + H+ + Enoylpimeloyl-ACP-methyl-esters ⇌ NADP + O-[S-(6-methoxycarbonylhexanoyl)pantetheine-4'-phosphoryl]-L-serine(1-) residue in the cytosol. RXN-11482 (EC 1.3.1.10), encoded by bin26.fa_assembly.RAST.CDS.1246 and bin26.fa_assembly.RAST.CDS.1333.

thiazole biosynthesis I (facultative anaerobic bacteria)
- C15812 + Adenylated-ThiS-Proteins + 2 Reducedferredoxin → AMP + Sulfur-Carrier-Proteins-ThiI + C-terminal Gly-NH-CH(2)-C(O)SH residue + 2 Oxidizedferredoxin in the cytosol. [c0], encoded by bin26.fa_assembly.RAST.CDS.1493 and bin26.fa_assembly.RAST.CDS.1493_mRNA.

thiazole component of thiamine diphosphate biosynthesis I
- L-Cysteine + Sulfur-Carrier-Proteins-ThiI → L-Alanine + C15812 in the cytosol. cysteine:[ThiI sulfur-carrier protein]-L-cysteine sulfurtransferase desulfurase, encoded by bin26.fa_assembly.RAST.CDS.392_mRNA and bin26.fa_assembly.RAST.CDS.1492_mRNA and bin26.fa_assembly.RAST.CDS.1118_mRNA and bin26.fa_assembly.RAST.CDS.1118 and bin26.fa_assembly.RAST.CDS.392 and bin26.fa_assembly.RAST.CDS.1492.

aminopropanol phosphate biosynthesis II
- H+ + L-2-Amino-acetoacetate → CO2 + Aminoacetone in the cytosol. L-2-amino-3-oxobutanoate decarboxylation (spontaneous), no gene assigned.

Transport, Mitochondrial
- CO2 [extracellular space] ⇌ CO2 [cytosol]. CO2 transporter via diffusion, no gene assigned.

L-lysine degradation VII
- H2O2 + 2-Oxo-6-aminocaproate → H2O + CO2 + 5-Aminopentanoate in the cytosol. RXN-8243, no gene assigned.

Methionine Metabolism
- L-Serine + Homocysteine → H2O + Cystathionine in the cytosol. L-Serine hydro-lyase (adding homocysteine) (EC 4.2.1.22), no gene assigned.

Valine, leucine, and isoleucine metabolism
- NAD + 2-Isopropylmalate → NADH + CO2 + 4MOP in the cytosol. 3-isopropylmalate dehydrogenase, no gene assigned.

poly(ribitol phosphate) wall teichoic acid biosynthesis I (B. subtilis)
- Undecaprenyl diphospho N-acetyl-glucosamine + UDP-N-acetyl-D-mannosamine → N-Acetyl-beta-D-mannosaminyl-1,4-N-acetyl-D- glucosaminyldiphosphoundecaprenol + UDP in the cytosol. UDP-N-acetyl-D-mannosamine:N-acetyl-beta-D-glucosaminyldiphosphoundecaprenol beta-1,4-N-acetylmannosaminyltransferase (EC 2.4.1.187), no gene assigned.

Teichoic acid biosynthesis
- all-trans-Hexaprenyl diphosphate + Isopentenyldiphosphate → PPi + H+ + all-trans-Heptaprenyl diphosphate in the cytosol. trans-hexaprenyltranstransferase (EC 2.5.1.-, 2.5.1.30), no gene assigned.

Phenylalanine, tyrosine and tryptophan biosynthesis
- Chorismate → Prephenate in the cytosol. Chorismate pyruvatemutase (EC 5.4.99.5), no gene assigned.
- H+ + Prephenate → H2O + CO2 + Phenylpyruvate in the cytosol. prephenate hydro-lyase (decarboxylating; phenylpyruvate-forming) (EC 4.2.1.51, 4.2.1.91), no gene assigned.

Fatty Acid Metabolism
- 7 NADH + PPi + AMP + 8 Acetyl-CoA + 2 H+ + 6 FADH2 → 7 H2O + ATP + 7 NAD + 8 CoA + 6 FAD + hexadecenoate in the cytosol. Fatty acid oxidation (n-C16:1), no gene assigned.
- 2 NADPH + 3 H+ + Malonyl-CoA + Palmitate → H2O + 2 NADP + CoA + CO2 + ocdca in the cytosol. fatty acid synthase (n-C18:0), no gene assigned.

Cysteine Metabolism
- H2O + Adenosine 3-5-bisphosphate → Phosphate + AMP in the cytosol. Adenosine 3',5'-bisphosphate 3'-phosphohydrolase (EC 3.1.3.7), no gene assigned.

enterobacterial common antigen biosynthesis
- UDP-N-acetylglucosamine + Undecaprenylphosphate → UMP + Undecaprenyl diphospho N-acetyl-glucosamine in the cytosol. UDP-N-acetyl-D-glucosamine:undecaprenyl-phosphate N-acetyl-D-glucosamine phosphotransferase (EC 2.7.8.33), no gene assigned.

Transport, Peroxisomal
- H+ [extracellular space] + L-Tyrosine [extracellular space] → H+ [cytosol] + L-Tyrosine [cytosol]. TYRt6 (EC 2.A.3.1.-), no gene assigned.

trehalose biosynthesis I
- UDP + Trehalose 6-phosphate → UDP-glucose + D-glucose-6-phosphate in the cytosol. UDPglucose:D-glucose-6-phosphate 1-alpha-D-glucosyltransferase (EC 2.4.1.15), no gene assigned.